ecoli (jotech/gapseq): tRNA charging
Organism: an organism or community that the file does not name
21 reactions and 23 genes.

- ATP + L-Tyrosine + tRNA(Tyr) <=> PPi + H+ + AMP + L-Tyrosyl-tRNA(Tyr) in the cytosol. L-Tyrosine:tRNA(Tyr) ligase (AMP-forming) (EC 6.1.1.1), encoded by NP_416154.1. KEGG R02918; MetaNetX MNXR105001.
- ATP + L-Alanine + tRNA(Ala) <=> PPi + H+ + AMP + L-Alanyl-tRNA in the cytosol. L-Alanine:tRNA(Ala) ligase (AMP-forming) (EC 6.1.1.7), encoded by NP_417177.1. KEGG R03038; MetaNetX MNXR107903.
- ATP + L-Arginine + tRNA(Arg) <=> PPi + H+ + AMP + L-Arginyl-tRNA in the cytosol. L-Arginine:tRNA(Arg) ligase (AMP-forming) (EC 6.1.1.19), encoded by NP_416390.1. KEGG R03646; MetaNetX MNXR95950.
- ATP + L-Aspartate + tRNA(Asn) => PPi + H+ + AMP + Asp-tRNA(Asn) in the cytosol. L-Aspartate:tRNAAsn ligase (AMP-forming) (EC 6.1.1.23, 6.1.1.12), encoded by NP_416380.1. KEGG R03647; MetaNetX MNXR96102.
- ATP + L-Asparagine + tRNA(Asn) <=> PPi + H+ + AMP + Asn-tRNA(Asn) in the cytosol. L-Asparagine:tRNA(Asn) ligase (AMP-forming) (EC 6.1.1.22), encoded by NP_415450.1. KEGG R03648; MetaNetX MNXR96064.
- ATP + L-Cysteine + tRNA(Cys) <=> PPi + H+ + AMP + L-Cysteinyl-tRNA(Cys) in the cytosol. L-Cysteine:tRNA(Cys) ligase (AMP-forming) (EC 6.1.1.16), encoded by NP_415059.1. KEGG R03650; MetaNetX MNXR97018.
- ATP + L-Glutamine + tRNA(Gln) <=> PPi + H+ + AMP + Gln-tRNA(Gln) in the cytosol. L-Glutamine:tRNA(Gln) ligase (AMP-forming) (EC 6.1.1.18), encoded by NP_415206.1. KEGG R03652; MetaNetX MNXR100257.
- ATP + Glycine + tRNA(Gly) => PPi + H+ + AMP + Glycyl-tRNA(Gly) in the cytosol. Glycine:tRNA(Gly) ligase (AMP-forming) (EC 6.1.1.14), encoded by NP_418016.1 and NP_418017.1. KEGG R03654; MetaNetX MNXR100365.
- ATP + L-Histidine + tRNA(His) <=> PPi + H+ + AMP + L-Histidyl-tRNA(His) in the cytosol. L-Histidine:tRNA(His) ligase (AMP-forming) (EC 6.1.1.21), encoded by NP_417009.1. KEGG R03655; MetaNetX MNXR100643.
- ATP + L-Isoleucine + tRNA(Ile) => PPi + H+ + AMP + L-Isoleucyl-tRNA(Ile) in the cytosol. L-Isoleucine:tRNA(Ile) ligase (AMP-forming) (EC 6.1.1.5), encoded by NP_414567.1 or NP_418679.1. KEGG R03656; MetaNetX MNXR100820.
- ATP + L-Leucine + tRNA(Leu) <=> PPi + H+ + AMP + L-Leucyl-tRNA in the cytosol. L-Leucine:tRNA(Leu) ligase (AMP-forming) (EC 6.1.1.4), encoded by NP_415175.1. KEGG R03657; MetaNetX MNXR101053.
- ATP + L-Methionine + tRNA(Met) <=> PPi + H+ + AMP + L-Methionyl-tRNA in the cytosol. L-Methionine:tRNAMet ligase (AMP-forming) (EC 6.1.1.10), encoded by NP_416617.1. KEGG R03659; MetaNetX MNXR101488.
- ATP + L-Phenylalanine + tRNA(Phe) <=> PPi + H+ + AMP + L-Phenylalanyl-tRNA(Phe) in the cytosol. L-Phenylalanine:tRNA(Ala) ligase (AMP-forming) (EC 6.1.1.20), encoded by NP_416228.1 and NP_416229.1. KEGG R03660; MetaNetX MNXR102634.
- ATP + L-Proline + tRNA(Pro) <=> PPi + 2 H+ + AMP + L-Prolyl-tRNA(Pro) in the cytosol. L-Proline:tRNA(Pro) ligase (AMP-forming) (EC 6.1.1.15), encoded by NP_414736.1. KEGG R03661; MetaNetX MNXR103208.
- ATP + L-Serine + tRNA(Ser) <=> PPi + 2 H+ + AMP + L-Seryl-tRNA(Ser) in the cytosol. L-Serine:tRNA(Ser) ligase (AMP-forming) (EC 6.1.1.11), encoded by NP_415413.1. KEGG R03662; MetaNetX MNXR104350.
- ATP + L-Threonine + tRNA(Thr) <=> PPi + 2 H+ + AMP + L-Threonyl-tRNA(Thr) in the cytosol. L-Threonine:tRNA(Thr) ligase (AMP-forming) (EC 6.1.1.3), encoded by NP_416234.1. KEGG R03663; MetaNetX MNXR104848.
- ATP + L-Tryptophan + tRNA(Trp) => PPi + H+ + AMP + L-Tryptophanyl-tRNA(Trp) in the cytosol. L-Tryptophan -tRNA(Trp) ligase (AMP-forming) (EC 6.1.1.2), encoded by NP_417843.1. KEGG R03664; MetaNetX MNXR104948.
- ATP + L-Valine + tRNA(Val) <=> PPi + H+ + AMP + L-Valyl-tRNA(Val) in the cytosol. L-Valine:tRNAVal ligase (AMP-forming) (EC 6.1.1.9), encoded by NP_414567.1 or NP_418679.1. KEGG R03665; MetaNetX MNXR105186.
- ATP + L-Aspartate + tRNA(Asp) <=> PPi + H+ + AMP + L-Aspartyl-tRNA(Asp) in the cytosol. L-Aspartate:tRNA(Asp) ligase (AMP-forming) (EC 6.1.1.23, 6.1.1.12), encoded by NP_416380.1. KEGG R05577; MetaNetX MNXR96101.
- ATP + L-Glutamate + tRNA-Glu => PPi + H+ + AMP + L-Glutamyl-tRNA-Glu in the cytosol. L-Glutamate:tRNA(Glu) ligase (AMP-forming) (EC 6.1.1.17), encoded by NP_416899.1. KEGG R05578; MetaNetX MNXR100295.
- ATP + L-Lysine + tRNA(Lys) <=> PPi + H+ + AMP + L-Lysine-tRNA (Lys) in the cytosol. Lysyl-tRNA synthetase (EC 6.1.1.6), encoded by NP_417366.1 or NP_418553.1. KEGG R03658; MetaNetX MNXR101264.

Genes: NP_416154.1, NP_417177.1, NP_416390.1, NP_416380.1, NP_415450.1, NP_415059.1, NP_415206.1, NP_418016.1, NP_418017.1, NP_417009.1, NP_414567.1, NP_418679.1, NP_415175.1, NP_416617.1, NP_416228.1, NP_416229.1, NP_414736.1, NP_415413.1, NP_416234.1, NP_417843.1, NP_416899.1, NP_417366.1, NP_418553.1